Starch and sucrose metabolism in Enterococcus faecalis D32
Subsystem of AGORA2 Enterococcus faecalis D32, a genome-scale metabolic model of Enterococcus faecalis D32, version 2.01. It holds 20 reactions and 20 genes.

1. 1,4-beta-D-Glucan glucohydrolase, EC 3.2.1.21
   cellobiose + H2O => 2 D-glucose  (cytosol)
   Genes: WP_002391620.1 or EFD32_RS04370 or EFD32_RS07045 or EFD32_RS05520 or EFD32_RS05495

2. D Glucose 1 phosphate D glucose 1 phosphate 6 phosphotransferase
   2 D-Glucose 1-phosphate + H+ <=> Alpha-D-Glucose 1,6-bisphosphate + D-glucose  (cytosol)
   Genes: WP_014862104.1

3. beta-glucosidase (methyl-alpha-D-glucoside), EC 3.2.1.21
   H2O + alpha-Methyl-D-glucoside <=> D-glucose + methanol  (cytosol)
   Genes: EFD32_RS05495 or EFD32_RS07045 or EFD32_RS05520 or WP_002391620.1 or EFD32_RS04370

4. beta-glucosidase, EC 3.2.1.21
   H2O + beta-Methylglucoside <=> D-glucose + methanol  (cytosol)
   Genes: WP_002391620.1 or EFD32_RS04370 or EFD32_RS05495 or EFD32_RS07045 or EFD32_RS05520

5. Maltose phosphorylase, EC 2.4.1.8
   Maltose + phosphate <=> beta D-Glucose 1-phosphate + D-glucose  (cytosol)
   Genes: (WP_002364697.1 or EFD32_RS04035) and unknown gene

6. alpha,alpha-Trehalose:orthophosphate beta-D-glucosyltransferase, EC 2.4.1.64
   phosphate + Trehalose <=> beta D-Glucose 1-phosphate + D-glucose  (cytosol)
   Genes: unknown gene and (EFD32_RS04035 or WP_002364697.1)

7. Sucrose:sucrose 1F-beta-D-fructosyltransferase
   2 Sucrose <=> 1F-beta-D-Fructosylsucrose + D-glucose  (cytosol)
   Genes: WP_002356538.1 or EFD32_RS11325

8. Maltodextrin glucosidase (dextrin), EC 3.2.1.20
   Dextrin + 5 H2O => 6 D-glucose  (cytosol)
   Genes: WP_002365582.1

9. beta-fructofuranosidase, EC 3.2.1.26
   H2O + Sucrose 6-phosphate => D-Fructose + D-Glucose 6-phosphate  (cytosol)

10. trehalose 6-phosphate:phosphate b-D-glucosyltransferase, EC 2.4.1.216
   phosphate + alpha,alpha-Trehalose 6-phosphate <=> D-Glucose 1-phosphate + D-Glucose 6-phosphate  (cytosol)
   Genes: EFD32_RS14120

11. 3 phospho D glyceroyl phosphate alpha D glucose 1 phosphate 6 phosphotransferase
   3-Phospho-D-glyceroyl phosphate + D-Glucose 1-phosphate => 3-Phospho-D-glycerate + Alpha-D-Glucose 1,6-bisphosphate  (cytosol)
   Genes: EFD32_RS04495

12. Isomaltose 6-alpha-D-glucanohydrolase, EC 3.2.1.10
   H2O + Isomaltose, Brachiose => 2 D-glucose  (cytosol)
   Genes: WP_002365582.1

13. maltose-6-phosphate hydrolase, EC 3.2.1.122
   H2O + Maltose 6-phosphate => D-Glucose 6-phosphate + D-glucose  (cytosol)

14. Maltodextrin glucosidase (maltoheptaose), EC 3.2.1.1
   H2O + maltoheptaose => D-glucose + Maltohexaose  (cytosol)
   Genes: WP_002365582.1

15. Maltodextrin glucosidase (maltohexaose), EC 3.2.1.1
   H2O + Maltohexaose => D-glucose + maltopentaose  (cytosol)
   Genes: WP_002365582.1

16. Maltodextrin glucosidase (maltopentaose), EC 3.2.1.1
   H2O + maltopentaose => D-glucose + Maltotetraose  (cytosol)
   Genes: WP_002365582.1

17. Maltodextrin glucosidase (maltotetraose), EC 3.2.1.1
   H2O + Maltotetraose => D-glucose + maltotriose  (cytosol)
   Genes: WP_002365582.1

18. Maltodextrin Glucosidase (Maltotriose), EC 3.2.1.20
   H2O + maltotriose => D-glucose + Maltose  (cytosol)
   Genes: WP_002365582.1

19. Alpha-Glucosidase, EC 3.2.1.20
   H2O + Maltose => 2 D-glucose  (cytosol)
   Genes: WP_002365582.1 or (WP_002399002.1 or EFD32_RS06125) or WP_002391272.1

20. maltose O-acetyltransferase, EC 2.3.1.79
   Acetyl-CoA + Maltose <=> Acetyl-maltose + CoA  (cytosol)
   Genes: WP_002363448.1 or EFD32_RS13130 or EFD32_RS04675 or EFD32_RS00970